A KEGG organism pathway
Organism: Cronobacter sakazakii ATCC BAA-894 (Prokaryotes > Bacteria > Enterobacteria > Cronobacter)
Projected from a reference pathway through KEGG orthologs, so not all of it need apply to this organism.

Genes
- ESA_00027: hypothetical protein [K03076]
- ESA_03698: hypothetical protein [K03073]
- ESA_03566: hypothetical protein [K03075]
- ESA_02894: hypothetical protein [K03072]
- ESA_02893: hypothetical protein [K03074]
- ESA_02895: hypothetical protein [K03210]
- ESA_03978: hypothetical protein [K03217]
- ESA_03240: hypothetical protein [K03070; EC 7.4.2.8]
- ESA_04118: hypothetical protein [K03071]
- ESA_03241: hypothetical protein [K13301]
- ESA_00645: hypothetical protein [K03106; EC 3.6.5.4]
- ESA_02828: bacterial signal recognition particle RNA [K01983]
- ESA_04273: hypothetical protein [K03110]
- ESA_03724: hypothetical protein [K03116]
- ESA_03723: hypothetical protein [K03117]
- ESA_03722: hypothetical protein [K03118]
- ESA_02701: hypothetical protein [K03425]
- ESA_00691: hypothetical protein [K03100; EC 3.4.21.89]
- ESA_03311: hypothetical protein [K03101; EC 3.4.23.36]

Name of this pathway: Protein export - Cronobacter sakazakii ATCC BAA-894
KEGG pathway esa03060
Class: Genetic Information Processing > Folding, sorting and degradation
